One subsystem of SRR9220228.asm1 (Gibbons-Lab/2021_microbiome_course_data), a genome-scale metabolic model of an organism or community that the file does not name: 5 reactions and 15 genes.
The model file names no subsystems; reactions are grouped by the subsystem or pathway that their identifiers have in BiGG, VMH, KEGG or MetaCyc, so a group may be only a fragment of its pathway.

1. Menaquinol oxidase  71 protons
   2 H+ [cytosol] + Menaquinol 7 [cytosol] + 0.5 O2 [cytosol] → H2O [cytosol] + 2 H+ [extracellular space] + Menaquinone 7 [cytosol]
   Genes: (k141_216_203 and k141_267_30) or (k141_69_57 and k141_69_58) or (k141_216_203 and k141_216_293 and k141_216_294 and k141_267_30)

2. Menauinol oxidase  72 protons
   4 H+ [cytosol] + Menaquinol 7 [cytosol] + 0.5 O2 [cytosol] → H2O [cytosol] + 4 H+ [extracellular space] + Menaquinone 7 [cytosol]
   Genes: k141_69_57 and k141_69_58 and k141_69_59

3. FMN reductase  NADPH dependent
   FMN C17H19N4O9P + H+ + NADPH → Flavin mononucleotide reduced C17H21N4O9P + NADP+  (cytosol)
   Genes: k141_204_146

4. Heme O synthase, EC 2.5.1.-
   Farnesyl diphosphate + H2O + Protoheme → Heme O C49H56FeN4O5 + Diphosphate  (cytosol)
   Genes: k141_69_55

5. Nitrate reductase
   2 H+ [cytosol] + Menaquinol 7 [cytosol] + Nitrate [cytosol] → H2O [cytosol] + 2 H+ [extracellular space] + Menaquinone 7 [cytosol] + Nitrite [cytosol]
   Genes: k141_116_157 or (k141_116_157 and k141_221_181) or (k141_219_11 and k141_219_13 and k141_53_27) or (k141_219_11 and k141_219_14 and k141_53_27)

Genes: k141_216_203, k141_267_30, k141_69_57, k141_69_58, k141_216_293, k141_216_294, k141_69_59, k141_204_146, k141_69_55, k141_116_157, k141_221_181, k141_219_11, k141_219_13, k141_53_27, k141_219_14

Subsystem: Membrane bioenergetics